Phospholipid Biosynthesis CL(15:0cycw5/15:0cycw5/17:0cycw7/19:0cycw7) (SMP0121408, PW122716)

Organism: Pseudomonas aeruginosa
Category: Metabolic
Propagated by homology from PW001080

Summary
Phospholipids are membrane components in P. aeruginosa. All phospholipids contain sn-glycerol-3-phosphate esterified with fatty acids at the sn-1 and sn-2 positions. The reaction starts from a glycerone phosphate (dihydroxyacetone phosphate) produced in glycolysis. The glycerone phosphate is transformed into an sn-glycerol 3-phosphate (glycerol 3 phosphate) by NADPH-driven glycerol-3-phosphate dehydrogenase. sn-Glycerol 3-phosphate is transformed to a 1-acyl-sn-glycerol 3-phosphate (lysophosphatidic acid). This can be achieved by an sn-glycerol-3-phosphate acyltransferase that interacts either with a long-chain acyl-CoA or with an acyl-[acp]. The 1-acyl-sn-glycerol 3-phosphate is transformed into a 1,2-diacyl-sn-glycerol 3-phosphate (phosphatidic acid) through a 1-acylglycerol-3-phosphate O-acyltransferase. This compound is then converted into a CPD-diacylglycerol through a CTP phosphatidate cytididyltransferase. CPD-diacylglycerol can be transformed either into an L-1-phosphatidylserine or an L-1-phosphatidylglycerol-phosphate through a phosphatidylserine synthase or a phosphatidylglycerophosphate synthase, respectively. The L-1-phosphatidylserine transforms into L-1-phosphatidylethanolamine through a phosphatidylserine decarboxylase. On the other hand, L-1-phosphatidylglycerol-phosphate gets transformed into an L-1-phosphatidyl-glycerol through a phosphatidylglycerophosphatase. These 2 products combine to produce a cardiolipin and an ethanolamine. The L-1 phosphatidyl-glycerol can also interact with cardiolipin synthase resulting in a glycerol and a cardiolipin.

Reactions and transport
1. Dihydroxyacetone phosphate + Hydrogen Ion + NADPH => NADP + Glycerol 3-phosphate; catalysed by glycerol-3-phosphate dehydrogenase (aerobic); EC 1.1.1.94
2. CDP-DG(17:0cycw7/19:0cycw7) + Glycerol 3-phosphate => Cytidine monophosphate + PGP(17:0cycw7/19:0cycw7) + Hydrogen Ion; EC 2.7.8.5
3. Water + PGP(17:0cycw7/19:0cycw7) => PG(17:0cycw7/19:0cycw7) + Phosphate; catalysed by phosphatidylglycerophosphatase
4. PG(17:0cycw7/19:0cycw7) + PG(15:0cycw5/15:0cycw5) => Glycerol + CL(15:0cycw5/15:0cycw5/17:0cycw7/19:0cycw7); catalysed by cardiolipin synthase (clsA); EC 2.7.8.-
5. Glycerol 3-phosphate + 9,10-Methylenetetradecanoyl-CoA => Coenzyme A + LPA(15:0cycw5/0:0); catalysed by Glycerol-3-phosphate acyltransferase (plsB)
6. LPA(15:0cycw5/0:0) + acyl-[acp] => a holo-[acyl-carrier protein] + PA(15:0cycw5/15:0cycw5); EC 2.3.1.51
7. Cytidine triphosphate + PA(15:0cycw5/15:0cycw5) + Hydrogen Ion => CDP-DG(15:0cycw5/15:0cycw5) + Pyrophosphate
8. L-Serine + CDP-DG(15:0cycw5/15:0cycw5) => Cytidine monophosphate + Hydrogen Ion + PS(15:0cycw5/15:0cycw5)
9. Hydrogen Ion + PS(15:0cycw5/15:0cycw5) => PE(15:0cycw5/15:0cycw5) + Carbon dioxide; catalysed by Phosphatidylserine decarboxylase proenzyme (psd)
10. PE(15:0cycw5/15:0cycw5) + PG(17:0cycw7/19:0cycw7) => Ethanolamine + CL(15:0cycw5/15:0cycw5/17:0cycw7/19:0cycw7)
11. LPA(15:0cycw5/0:0) + 9,10-Methylenetetradecanoyl-CoA => Coenzyme A + PA(15:0cycw5/15:0cycw5)
12. acyl-[acp] + Glycerol 3-phosphate => a holo-[acyl-carrier protein] + LPA(15:0cycw5/0:0); catalysed by Glycerol-3-phosphate acyltransferase (plsB); EC 2.3.1.15

Linked pathways
Glycolysis and Pyruvate Dehydrogenase (SMP0000807) via Dihydroxyacetone phosphate

Proteins
Cardiolipin synthase A (clsA, B7V5T6); acyl-[acp]; Phosphatidylserine decarboxylase proenzyme (psd, A6VD70); Glycerol-3-phosphate acyltransferase (plsB, B7V2U0)

Metabolites
9,10-Methylenetetradecanoyl-CoA; CDP-DG(15:0cycw5/15:0cycw5); CDP-DG(17:0cycw7/19:0cycw7); CL(15:0cycw5/15:0cycw5/17:0cycw7/19:0cycw7); Carbon dioxide; Coenzyme A; Cytidine monophosphate; Cytidine triphosphate; Dihydroxyacetone phosphate; Ethanolamine; Glycerol; Glycerol 3-phosphate; Hydrogen Ion; L-Serine; LPA(15:0cycw5/0:0); NADP; NADPH; PA(15:0cycw5/15:0cycw5); PE(15:0cycw5/15:0cycw5); PG(15:0cycw5/15:0cycw5); PG(17:0cycw7/19:0cycw7); PGP(17:0cycw7/19:0cycw7); PS(15:0cycw5/15:0cycw5); Phosphate; Pyrophosphate; Water; a holo-[acyl-carrier protein]